Model Exported from COBRA Toolbox (Porthmeus/MeMoMe): (96) Exchange Reaction
Organism: an organism or community that the file does not name
2 reactions.

Boundary reactions, extracellular space, leaves the system: H+.
Boundary reactions, extracellular space, enters the system: Phosphate.